One subsystem of KBase model GCF_000521505.1, a genome-scale metabolic model of Advenella mimigardefordensis DPN7: 3 reactions and 12 genes.
The model file names no subsystems; reactions are grouped by the subsystem or pathway that their identifiers have in BiGG, VMH, KEGG or MetaCyc, so a group may be only a fragment of its pathway.

reaction | equation | compartment | EC | gene rule | PMID
(R)-3-Hydroxybutanoate:NAD+ oxidoreductase | NAD + (R)-3-Hydroxybutanoate <-> NADH + H+ + Acetoacetate | cytosol | 1.1.1.30 | MIM_RS03445 and MIM_RS16950 | -
succinyl-CoA:acetoacetate CoA-transferase | Succinyl-CoA + Acetoacetate <-> Succinate + Acetoacetyl-CoA | cytosol | 2.8.3.5 | MIM_RS12380 or MIM_RS12385 | -
(S)-3-hydroxy-3-methylglutaryl-CoA acetoacetate-lyase (acetyl-CoA-forming) | HMG-CoA <-> Acetyl-CoA + Acetoacetate | cytosol | 4.1.3.4 | MIM_RS21695 and MIM_RS09000 and MIM_RS04460 and MIM_RS07320 and MIM_RS21690 and MIM_RS03695 and MIM_RS01290 and MIM_RS01285 | -

Genes: MIM_RS12380, MIM_RS12385, MIM_RS03445, MIM_RS16950, MIM_RS21695, MIM_RS09000, MIM_RS04460, MIM_RS07320, MIM_RS21690, MIM_RS03695, MIM_RS01290, MIM_RS01285

Subsystem: Synthesis and degradation of ketone bodies